One subsystem of Lactobacillus sakei strain RI-517 (Tjmoutinho/Lactobacillus), a genome-scale metabolic model of Latilactobacillus sakei: 13 reactions and 10 genes.
The model file names no subsystems; reactions are grouped by the subsystem or pathway that their identifiers have in BiGG, VMH, KEGG or MetaCyc, so a group may be only a fragment of its pathway.

- UDP-glucose <-> UDP-galactose in the cytosol. UDPglucose 4-epimerase (EC 5.1.3.2), encoded by 1599__SBML_DOTDSBML_DOT__peg_._1278 or 1599__SBML_DOTDSBML_DOT__peg_._23.
- UDP-galactose <-> UDP-D-galacto-1,4-furanose in the cytosol. UDP-D-galactopyranose furanomutase (EC 5.4.99.9), encoded by 1599__SBML_DOTDSBML_DOT__peg_._137.
- UTP + D-Galactose 1-phosphate <-> PPi + UDP-galactose in the cytosol. UTP:alpha-D-galactose-1-phosphate uridylyltransferase (EC 2.7.7.10), encoded by 1599__SBML_DOTDSBML_DOT__peg_._1277.
- 6-Phospho-D-galactose <-> D-Tagatose 6-phosphate in the cytosol. D-Galactose 6-phosphate ketol-isomerase (EC 5.3.1.26), encoded by 1599__SBML_DOTDSBML_DOT__peg_._1541.
- UTP + D-Tagatose 6-phosphate <-> UDP + H+ + D-Tagatose 1,6-biphosphate in the cytosol. UTP:D-Tagatose 6-phosphate 1-phosphotransferase (EC 2.7.1.11), encoded by 1599__SBML_DOTDSBML_DOT__peg_._306.
- CTP + D-Tagatose 6-phosphate <-> H+ + CDP + D-Tagatose 1,6-biphosphate in the cytosol. CTP:D-Tagatose 6-phosphate 1-phosphotransferase (EC 2.7.1.11), encoded by 1599__SBML_DOTDSBML_DOT__peg_._306.
- ATP + D-Tagatose 6-phosphate <-> ADP + H+ + D-Tagatose 1,6-biphosphate in the cytosol. ATP:D-tagatose-6-phosphate 1-phosphotransferase (EC 2.7.1.11, 2.7.1.144, 2.7.1.56), encoded by 1599__SBML_DOTDSBML_DOT__peg_._705 or 1599__SBML_DOTDSBML_DOT__peg_._1483 or 1599__SBML_DOTDSBML_DOT__peg_._306 or 1599__SBML_DOTDSBML_DOT__peg_._1279.
- ITP + D-Tagatose 6-phosphate <-> H+ + IDP + D-Tagatose 1,6-biphosphate in the cytosol. ITP:D-Tagatose 6-phosphate 1-phosphotransferase (EC 2.7.1.11), encoded by 1599__SBML_DOTDSBML_DOT__peg_._306.
- H2O + Stachyose -> Galactose + Melitose in the cytosol. a-galactosidase (stachyose) (EC 3.2.1.22), encoded by 1599__SBML_DOTDSBML_DOT__peg_._295.
- H2O + Melibiose <-> D-Glucose + Galactose in the cytosol. melibiose galactohydrolase (EC 3.2.1.22), encoded by 1599__SBML_DOTDSBML_DOT__peg_._295.
- ATP + Galactose <-> ADP + H+ + D-Galactose 1-phosphate in the cytosol. ATP:D-galactose 1-phosphotransferase (EC 2.7.1.6), encoded by 1599__SBML_DOTDSBML_DOT__peg_._1279.
- H2O + Melitose -> Sucrose + Galactose in the cytosol. Raffinose galactohydrolase (EC 3.2.1.22), encoded by 1599__SBML_DOTDSBML_DOT__peg_._295.
- H2O + Manninotriose -> Galactose + Melibiose in the cytosol. rxn03838 (EC 3.2.1.22), encoded by 1599__SBML_DOTDSBML_DOT__peg_._295.

Genes: 1599__SBML_DOTDSBML_DOT__peg_._306, 1599__SBML_DOTDSBML_DOT__peg_._705, 1599__SBML_DOTDSBML_DOT__peg_._1483, 1599__SBML_DOTDSBML_DOT__peg_._1279, 1599__SBML_DOTDSBML_DOT__peg_._1278, 1599__SBML_DOTDSBML_DOT__peg_._23, 1599__SBML_DOTDSBML_DOT__peg_._137, 1599__SBML_DOTDSBML_DOT__peg_._1541, 1599__SBML_DOTDSBML_DOT__peg_._295, 1599__SBML_DOTDSBML_DOT__peg_._1277

Subsystem: Galactose metabolism